ceramide de novo biosynthesis in Thalassiosira pseudonana
Subsystem of 16bestgem Thalassiosira pseudonana, a genome-scale metabolic model of Thalassiosira pseudonana. It holds 4 reactions and 7 genes.

1. Palmitoyl-CoA:L-serine C-palmitoyltransferase (decarboxylating)
   palmitoyl-CoA + L-serine + H+ → 3-dehydrosphinganine + CO2 + CoA  (cytosol)
   Genes: (THAPSDRAFT_268266) or (THAPSDRAFT_38576 and THAPSDRAFT_36629)

2. Sphinganine:NADP+ 3-oxidoreductase
   3-dehydrosphinganine + NADPH + H+ → sphinganine + NADP+  (cytosol)
   Genes: THAPSDRAFT_3928

3. RXN-7792
   an acyl-CoA + sphinganine → a dihydroceramide + CoA + H+  (cytosol)
   Genes: THAPSDRAFT_11806 and THAPSDRAFT_25733

4. RXN-16332
   a dihydroceramide + dioxygen + 2 a ferrocytochrome b5 + 2 H+ → a sphingosine ceramide + 2 a ferricytochrome b5 + 2 H2O  (cytosol)
   Genes: THAPSDRAFT_32145